One subsystem of SRR9220221.asm1 (Gibbons-Lab/2021_microbiome_course_data), a genome-scale metabolic model of an organism or community that the file does not name: 23 reactions and 28 genes.
The model file names no subsystems; reactions are grouped by the subsystem or pathway that their identifiers have in BiGG, VMH, KEGG or MetaCyc, so a group may be only a fragment of its pathway.

1. GABA transport via ABC system  periplasm
   4-Aminobutanoate [periplasm] + ATP [cytosol] + H2O [cytosol] -> 4-Aminobutanoate [cytosol] + ADP [cytosol] + H+ [cytosol] + Phosphate [cytosol]
   Genes: k141_1_32 and k141_208_20 and k141_230_22

2. L Alaninylglutamate  LalaLglu  transport via ABC system  periplasm
   L-alanine-L-glutamate [periplasm] + ATP [cytosol] + H2O [cytosol] -> L-alanine-L-glutamate [cytosol] + ADP [cytosol] + H+ [cytosol] + Phosphate [cytosol]
   Genes: k141_189_11 and k141_189_6 and k141_189_7 and k141_189_8 and k141_189_9

3. L Alaninylhistidine  Ala His  transport via ABC system  periplasm
   L alaninylhistidine [periplasm] + ATP [cytosol] + H2O [cytosol] -> ADP [cytosol] + L alaninylhistidine [cytosol] + H+ [cytosol] + Phosphate [cytosol]
   Genes: k141_189_11 and k141_189_6 and k141_189_7 and k141_189_8 and k141_189_9

4. L Alaninylleucine  Ala Leu  transport via ABC system  periplasm
   L alaninylleucine [periplasm] + ATP [cytosol] + H2O [cytosol] -> ADP [cytosol] + L alaninylleucine [cytosol] + H+ [cytosol] + Phosphate [cytosol]
   Genes: k141_189_11 and k141_189_6 and k141_189_7 and k141_189_8 and k141_189_9

5. L Alaninylthreonine  Ala thr  transport via ABC system  periplasm
   L alaninylthreonine [periplasm] + ATP [cytosol] + H2O [cytosol] -> ADP [cytosol] + L alaninylthreonine [cytosol] + H+ [cytosol] + Phosphate [cytosol]
   Genes: k141_189_11 and k141_189_6 and k141_189_7 and k141_189_8 and k141_189_9

6. L Alaninyltryptophan  Ala Trp  transport via ABC system  periplasm
   L alaninyltryptophan [periplasm] + ATP [cytosol] + H2O [cytosol] -> ADP [cytosol] + L alaninyltryptophan [cytosol] + H+ [cytosol] + Phosphate [cytosol]
   Genes: k141_189_11 and k141_189_6 and k141_189_7 and k141_189_8 and k141_189_9

7. Carnosine transport via ABC system  periplasm
   ATP [cytosol] + L-Carnosine [periplasm] + H2O [cytosol] -> ADP [cytosol] + L-Carnosine [cytosol] + H+ [cytosol] + Phosphate [cytosol]
   Genes: k141_189_11 and k141_189_6 and k141_189_7 and k141_189_8 and k141_189_9

8. D Ornithine transport via ABC system  periplasm
   ATP [cytosol] + H2O [cytosol] + D-Ornithine [periplasm] -> ADP [cytosol] + H+ [cytosol] + D-Ornithine [cytosol] + Phosphate [cytosol]
   Genes: k141_109_121 and k141_109_122 and k141_230_15 and k141_230_17

9. D valine transport via ABC system  periplasm
   ATP [cytosol] + H2O [cytosol] + D Valine [periplasm] -> ADP [cytosol] + H+ [cytosol] + Phosphate [cytosol] + D Valine [cytosol]
   Genes: k141_145_113 and k141_145_114 and k141_145_115 and k141_145_116 and k141_145_119

10. L Glycinylglutamine  Gly Gln  transport via ABC system  periplasm
   ATP [cytosol] + L glycinylglutamine [periplasm] + H2O [cytosol] -> ADP [cytosol] + L glycinylglutamine [cytosol] + H+ [cytosol] + Phosphate [cytosol]
   Genes: k141_189_11 and k141_189_6 and k141_189_7 and k141_189_8 and k141_189_9

11. L Glycinylglutamate  Gly Glu  transport via ABC system  periplasm
   ATP [cytosol] + L glycinylglutamate [periplasm] + H2O [cytosol] -> ADP [cytosol] + L glycinylglutamate [cytosol] + H+ [cytosol] + Phosphate [cytosol]
   Genes: k141_189_11 and k141_189_6 and k141_189_7 and k141_189_8 and k141_189_9

12. L Glycinilglycine  Gly Gly  transport via ABC system  periplasm
   ATP [cytosol] + Glycylglycine [periplasm] + H2O [cytosol] -> ADP [cytosol] + Glycylglycine [cytosol] + H+ [cytosol] + Phosphate [cytosol]
   Genes: k141_189_11 and k141_189_6 and k141_189_7 and k141_189_8 and k141_189_9

13. L Glycinylmethionine  Gly Met  transport via ABC system  periplasm
   ATP [cytosol] + L Glycinylmethionine [periplasm] + H2O [cytosol] -> ADP [cytosol] + L Glycinylmethionine [cytosol] + H+ [cytosol] + Phosphate [cytosol]
   Genes: k141_189_11 and k141_189_6 and k141_189_7 and k141_189_8 and k141_189_9

14. L Glycinilphenylalanin  Gly Phe  transport via ABC system  periplasm
   ATP [cytosol] + Glycylphenylalanine [periplasm] + H2O [cytosol] -> ADP [cytosol] + Glycylphenylalanine [cytosol] + H+ [cytosol] + Phosphate [cytosol]
   Genes: k141_189_11 and k141_189_6 and k141_189_7 and k141_189_8 and k141_189_9

15. L Glycinylserine  Gly Ser  transport via ABC system  periplasm
   ATP [cytosol] + L glycinylserine [periplasm] + H2O [cytosol] -> ADP [cytosol] + L glycinylserine [cytosol] + H+ [cytosol] + Phosphate [cytosol]
   Genes: k141_189_11 and k141_189_6 and k141_189_7 and k141_189_8 and k141_189_9

16. L Histidinylglycine  His Gly  transport via ABC system  periplasm
   ATP [cytosol] + H2O [cytosol] + L histidinylglycine [periplasm] -> ADP [cytosol] + H+ [cytosol] + L histidinylglycine [cytosol] + Phosphate [cytosol]
   Genes: k141_189_11 and k141_189_6 and k141_189_7 and k141_189_8 and k141_189_9

17. L Histidinylhistidine  His His  transport via ABC system  periplasm
   ATP [cytosol] + H2O [cytosol] + L histidinylhistidine [periplasm] -> ADP [cytosol] + H+ [cytosol] + L histidinylhistidine [cytosol] + Phosphate [cytosol]
   Genes: k141_189_11 and k141_189_6 and k141_189_7 and k141_189_8 and k141_189_9

18. L leucylleucine  leuleu  transport via ABC system  periplasm
   ATP [cytosol] + H2O [cytosol] + Leucylleucine [periplasm] -> ADP [cytosol] + H+ [cytosol] + Leucylleucine [cytosol] + Phosphate [cytosol]
   Genes: k141_189_11 and k141_189_6 and k141_189_7 and k141_189_8 and k141_189_9

19. Phenylacetaldehyde transport via ABC system  periplasm
   ATP [cytosol] + H2O [cytosol] + Phenylacetaldehyde [periplasm] -> ADP [cytosol] + H+ [cytosol] + Phenylacetaldehyde [cytosol] + Phosphate [cytosol]
   Genes: k141_11_6

20. Phenyl ethylamine transport via ABC system  periplasm
   ATP [cytosol] + H2O [cytosol] + Phenethylamine [periplasm] -> ADP [cytosol] + H+ [cytosol] + Phenethylamine [cytosol] + Phosphate [cytosol]
   Genes: k141_11_6

21. Siroheme transport via ABC system  periplasm to cytosol
   ATP [cytosol] + H2O [cytosol] + Siroheme [periplasm] -> ADP [cytosol] + H+ [cytosol] + Phosphate [cytosol] + Siroheme [cytosol]
   Genes: k141_162_10 and k141_162_11 and k141_162_6 and k141_267_8

22. Urea transport via ABC system (periplasm)
   ATP [cytosol] + H2O [cytosol] + Urea [periplasm] -> ADP [cytosol] + H+ [cytosol] + Phosphate [cytosol] + Urea [cytosol]
   Genes: k141_145_113 and k141_145_114 and k141_145_116

23. Pentanesulfonate transport via ABC system  periplasm
   ATP [cytosol] + H2O [cytosol] + Pentanesulfonate [periplasm] -> ADP [cytosol] + H+ [cytosol] + Pentanesulfonate [cytosol] + Phosphate [cytosol]
   Genes: (k141_11_25 and k141_11_26 and k141_11_28) or (k141_214_20 and k141_214_21 and k141_214_22)

Subsystem: Transport, ABC system